One subsystem of Path2Models BMID000000142655, a genome-scale metabolic model of Bacillus amyloliquefaciens subsp. plantarum YAU B9601-Y2: 2 reactions and 3 genes.
The model assigns no subsystems; reactions are grouped by the KEGG pathway of their KEGG reaction, so a group may be only a fragment of its pathway. Arrows are two-way because the pipeline did not curate directions.

- D-xylulose 5-phosphate(2-) <-> L-ribulose 5-phosphate(2-) in the intracellular. L-ribulose-5-phosphate 4-epimerase (EC 5.1.3.4), encoded by BANAU_2799.
- H2O + UDP-D-glucose(2-) + 2 NAD(+) <-> 3 H(+) + 2 NADH(2-) + UDP-alpha-D-glucuronate(3-) in the intracellular. UDP-glucose:NAD+ 6-oxidoreductase (EC 1.1.1.22), encoded by BANAU_3462 or BANAU_3532.

Genes: BANAU_2799, BANAU_3462, BANAU_3532

Subsystem: Ascorbate and aldarate metabolism